Staphylococcus_aureus_subsp._aureus_N315_GCF_000009645.1 (wupeng1998/PEAR): Membrane Lipid Metabolism
Organism: Staphylococcus aureus subsp. aureus N315
9 reactions and 12 genes.
The model file names no subsystems; reactions are grouped by the subsystem or pathway that their identifiers have in BiGG, VMH, KEGG or MetaCyc, so a group may be only a fragment of its pathway.

1. Acetyl-CoA C-acyltransferase (decanoyl-CoA) (r), EC 2.3.1.16, 2.3.1.9
   Acetyl-CoA + Decanoyl-CoA (n-C10:0CoA) ⇌ 3-Oxododecanoyl-CoA + CoA  (cytosol)
   Genes: WP_001154619.1 or WP_001070676.1

2. Acetyl-CoA C-acetyltransferase, EC 2.3.1.16, 2.3.1.9
   2 Acetyl-CoA ⇌ Acetoacetyl-CoA + CoA  (cytosol)
   Genes: WP_001154619.1 or WP_000199066.1 or WP_001070676.1

3. Acetyl-CoA carboxylase, EC 2.1.3.15, 6.3.4.14, 6.4.1.2
   Acetyl-CoA + ATP + Bicarbonate → ADP + H+ + Malonyl CoA + Phosphate  (cytosol)
   Genes: WP_000471571.1 and WP_000756612.1 and WP_000883648.1 and WP_001009516.1 and WP_001019340.1

4. Malonyl-CoA-ACP transacylase, EC 2.3.1.-, 2.3.1.0, 2.3.1.39, 2.3.1.85, 2.3.1.86
   Acyl carrier protein + Malonyl CoA ⇌ CoA + Malonyl-[acyl-carrier protein]  (cytosol)
   Genes: WP_000047343.1

5. Malonyl-ACP decarboxylase, EC 2.3.1.41, 4.1.1.87
   H+ + Malonyl-[acyl-carrier protein] → Acetyl-ACP + CO2  (cytosol)
   Genes: WP_000081231.1

6. Acetyl-CoA ACP transacylase, EC 2.3.1.-, 2.3.1.179, 2.3.1.180, 2.3.1.38, 2.3.1.41, 2.3.1.85, 2.3.1.86
   Acyl carrier protein + Acetyl-CoA ⇌ Acetyl-ACP + CoA  (cytosol)
   Genes: WP_000081231.1 and WP_001100526.1

7. Beta-ketoacyl-ACP synthase, EC 2.3.1.-, 2.3.1.179, 2.3.1.180, 2.3.1.41, 2.3.1.85, 2.3.1.86
   Acetyl-ACP + H+ + Malonyl-[acyl-carrier protein] → Acyl carrier protein + Acetoacetyl-ACP + CO2  (cytosol)
   Genes: WP_000081231.1 and WP_001100526.1

8. 3-hydroxy-myristoyl-ACP synthesis
   Dodecanoyl-ACP (n-C12:0ACP) + 2 H+ + Malonyl-[acyl-carrier protein] + NADPH → (R)-3-Hydroxytetradecanoyl-[acyl-carrier protein] + Acyl carrier protein + CO2 + NADP+  (cytosol)
   Genes: (WP_000081231.1 and WP_001100526.1) or (WP_000081231.1 and WP_000824948.1 and WP_001100526.1)

9. Beta-ketoacyl-ACP synthase (2), EC 2.3.1.180
   Acetyl-CoA + H+ + Malonyl-[acyl-carrier protein] → Acetoacetyl-ACP + CO2 + CoA  (cytosol)
   Genes: WP_000081231.1 and WP_001100526.1

Genes: WP_001154619.1, WP_001070676.1, WP_000081231.1, WP_001100526.1, WP_000824948.1, WP_000199066.1, WP_000471571.1, WP_000756612.1, WP_000883648.1, WP_001009516.1, WP_001019340.1, WP_000047343.1